light reactions in Arabidopsis thaliana
Subsystem of Arnold2014_WT_cold_Loopless_Cyclic_Nmin (HAHerrmann/FluxSamplingCol0Fum2), a genome-scale metabolic model of Arabidopsis thaliana. It holds 6 reactions and 55 genes.

reaction | equation | compartment | EC | gene rule | PMID
photosystem II | 4 Photon [chloroplast] + 2 H2O, water [chloroplast] + 4 H+, proton [chloroplast] + 2 Oxidized plastoquinone [chloroplast] -> 4 H+, proton [lumen] + 2 Reduced plastoquinone [chloroplast] + O2, oxygen [chloroplast] | several | 1.10.3.9 | 2*(psbA [ATCG00020] and psbB [ATCG00680] and psbC [ATCG00280] and psbD [ATCG00270] and psbE [ATCG00580] and psbF [ATCG00570] and psbH [ATCG00710] and psbI [ATCG00080] and psbJ [ATCG00550] and psbK [ATCG00070] and psbL [ATCG00560] and psbM [ATCG00220] and psbN [ATCG00700] and (PSBO1 [AT5G66570] or PSBO2 [AT3G50820]) and PSBP-1 [AT1G06680] and (PSBQA [AT4G21280] or PSBQ-2 [AT4G05180]) and PSBR [AT1G79040] and NPQ4 [AT1G44575] and psbT [ATCG00690] and PSBTN [AT3G21055] and PSBW [AT2G30570] and PSBX [AT2G06520] and PSBY [AT1G67740] and psbZ [ATCG00300]) | -
ATPase_h | 14 H+, proton [lumen] + 3 Adenosine diphosphate [chloroplast] + 3 Orthophosphate [chloroplast] -> 3 Adenosine triphosphate [chloroplast] + 3 H2O, water [chloroplast] + 11 H+, proton [chloroplast] | several | 3.6.3.14 | FNR1 [AT5G66190] and FNR2 [AT1G20020] | -
cytochrom b6f complex | 2 Oxidized plastocyanin [chloroplast] + 2 H+, proton [chloroplast] + Reduced plastoquinone [chloroplast] -> 4 H+, proton [lumen] + 2 Reduced plastocyanin [chloroplast] + Oxidized plastoquinone [chloroplast] | several | 1.10.99.1 | 2*(petA [ATCG00540] and petB [ATCG00720] and PETC [AT4G03280] and petD [ATCG00730] and petG [ATCG00600] and petL [ATCG00590] and AT2G26500 and petN [ATCG00210]) | -
photosystem I | Reduced plastocyanin + Oxidized ferredoxin + Photon -> Oxidized plastocyanin + Reduced ferredoxin | chloroplast | 1.97.1.12 | psaA [ATCG00350] and psaB [ATCG00340] and psaC [ATCG01060] and (PSAD-1 [AT4G02770] or PSAD-2 [AT1G03130]) and (PSAE-1 [AT4G28750] or PSAE-2 [AT2G20260]) and PSAF [AT1G31330] and PSAG [AT1G55670] and (PSAH-1 [AT3G16140] or PSAH2 [AT1G52230]) and psaI [ATCG00510] and psaJ [ATCG00630] and PSAK [AT1G30380] and PSAL [AT4G12800] and PSAN [AT5G64040] and PSAO [AT1G08380] and PSI-P [AT2G46820] | -
ferredoxin-NADP reductase | H+, proton + 2 Reduced ferredoxin + Nicotinamide adenine dinucleotide phosphate -> 2 Oxidized ferredoxin + Nicotinamide adenine dinucleotide phosphate - reduced | chloroplast | 1.18.1.2 | FNR1 [AT5G66190] and FNR2 [AT1G20020] | -
Cyclic_e | 2 Reduced ferredoxin + Oxidized plastoquinone + 2 H+, proton -> Reduced plastoquinone + 2 Oxidized ferredoxin | chloroplast | - | - | -

Genes: 2*, psbA, psbB, psbC, psbD, psbE, psbF, psbH, psbI, psbJ, psbK, psbL, psbM, psbN, PSBO1, PSBO2, PSBP-1, PSBQA, PSBQ-2, PSBR, NPQ4, psbT, PSBTN, PSBW, PSBX, PSBY, psbZ, petA, petB, PETC, petD, petG, petL, AT2G26500, petN, psaA, psaB, psaC, PSAD-1, PSAD-2, PSAE-1, PSAE-2, PSAF, PSAG, PSAH-1, PSAH2, psaI, psaJ, PSAK, PSAL, PSAN, PSAO, PSI-P, FNR1, FNR2